L-aspartate degradation II (aerobic) in an organism or community that the file does not name
Subsystem of filtered-Reactions.tbl (DriesClose/Validation-PaRMMoSaHN), a genome-scale metabolic model of an organism or community that the file does not name. It holds 3 reactions and 1 gene.

1. L-Glutamate:ammonia ligase (ADP-forming), EC 6.3.1.2
   ATP + L-Glutamate + NH3 -> Phosphate + H+ + ADP + L-Glutamine  (cytosol)
   Genes: KDHFCO_12920

2. glutamine synthetase, putative, EC 6.3.1.2
   ATP + NH3 + Undecaprenyl-diphospho-N-acetylmuramoyl-(N-acetylglucosamine)-L-alanyl-D-glutamyl-L-lysyl-D-alanyl-D-alanine -> Phosphate + H+ + ADP + Undecaprenyl-diphospho-N-acetylmuramoyl-(N-acetylglucosamine)-L-alanyl-D-glutaminyl-L-lysyl-D-alanyl-D-alanine  (cytosol)
   Genes: KDHFCO_12920

3. glutamine synthetase, putative, EC 6.3.1.2
   ATP + NH3 + Undecaprenyl-diphospho-N-acetylmuramoyl--N-acetylglucosamine-L-ala-D-glu-meso-2-6-diaminopimeloyl-D-ala-D-ala -> Phosphate + H+ + ADP + Undecaprenyl-diphospho-N-acetylmuramoyl-(N-acetylglucosamine)-L-alanyl-D-glutaminyl-meso-2,6-diaminopimeloyl-D-alanyl-D-alanine  (cytosol)
   Genes: KDHFCO_12920